Sulfur cycle - Nocardia otitidiscaviarum
KEGG pathway nod01320
Organism: Nocardia otitidiscaviarum (Prokaryotes > Bacteria > Actinomycetota > Nocardia)
Genes are placed on KEGG's reference pathway by orthology. The organism may not use every step.
Class: Pathway map

Assimilatory sulfate reduction, sulfate => H2S (module M00176, complete in this genome):
Step 1: Sulfate => Adenylyl sulfate. ATP + Sulfate <=> Diphosphate + Adenylyl sulfate (R00529, EC 2.7.7.4). Catalysed by bifunctional enzyme CysN/CysC: cysC (FOH10_08155); sulfate adenylyltransferase subunit 1: FOH10_05975; sulfate adenylyltransferase subunit 2: FOH10_05980, cysD (FOH10_08150).
Step 2: Adenylyl sulfate => 3'-Phosphoadenylyl sulfate. ATP + Adenylyl sulfate <=> ADP + 3'-Phosphoadenylyl sulfate (R00509, EC 2.7.1.25). Catalysed by bifunctional enzyme CysN/CysC: cysC.
Step 3: 3'-Phosphoadenylyl sulfate => Sulfite. Thioredoxin + 3'-Phosphoadenylyl sulfate <=> Thioredoxin disulfide + Sulfite + Adenosine 3',5'-bisphosphate (R02021, EC 1.8.4.8). Catalysed by phosphoadenosine phosphosulfate reductase: FOH10_05985.
Step 4: Sulfite => Hydrogen sulfide. Hydrogen sulfide + 3 NADP+ + 3 H2O <=> Sulfite + 3 NADPH + 3 H+ (R00858, EC 1.8.1.2). Catalysed by sulfite reductase (NADPH) flavoprotein alpha-component: FOH10_00240. Alternatively: Hydrogen sulfide + 6 Oxidized ferredoxin + 3 H2O <=> Sulfite + 6 Reduced ferredoxin + 6 H+ (R00859, EC 1.8.7.1). Catalysed by sulfite reductase (ferredoxin): FOH10_05990.

Further reactions:
  Hydrogen sulfide => L-Cysteine. O-Acetyl-L-serine + Hydrogen sulfide <=> L-Cysteine + Acetate (R00897, EC 2.5.1.47). Catalysed by cysteine synthase: FOH10_00125.

Modules complete in this genome:
  Assimilatory sulfate reduction, sulfate => H2S (M00176)
